Butanoate metabolism in an organism or community that the file does not name
Subsystem of NT5072 (franciscozorrilla/melanie_screen_GEMs), a genome-scale metabolic model of an organism or community that the file does not name. It holds 6 reactions and 4 genes.
The model file names no subsystems; reactions are grouped by the subsystem or pathway that their identifiers have in BiGG, VMH, KEGG or MetaCyc, so a group may be only a fragment of its pathway.

1. R R  butanediol dehydrogenase (BTDD_RR), EC 1.1.1.4
   Nicotinamide adenine dinucleotide + R R 2 3 Butanediol <=> H+ + Nicotinamide adenine dinucleotide - reduced + R Acetoin  (cytosol)
   Genes: NZ_JVGP01000033_1_47

2. Acetoin dehydrogenase (ACTD), EC 1.1.1.303
   Nicotinamide adenine dinucleotide + R Acetoin => H+ + Nicotinamide adenine dinucleotide - reduced + Diacetyl  (cytosol)
   Genes: NZ_JVGP01000037_1_227

3. Acetoin dehydrogenase (ACTDa)
   Nicotinamide adenine dinucleotide phosphate + R Acetoin => H+ + Nicotinamide adenine dinucleotide phosphate - reduced + Diacetyl  (cytosol)
   Genes: NZ_JVGP01000037_1_227

4. Butyrate kinase (BUTKr), EC 2.7.2.7
   ATP + Butyrate (n-C4:0) => ADP + Butanoyl phosphate  (cytosol)

5. Phosphate butyryltransferase (PBUTT), EC 2.3.1.19
   Butanoyl-CoA + Phosphate <=> Coenzyme A + Butanoyl phosphate  (cytosol)
   Genes: NZ_JVGP01000037_1_157

6. HCO3 equilibration reaction (HCO3E), EC 4.2.1.1
   CO2 + H2O <=> H+ + Bicarbonate  (cytosol)
   Genes: NZ_JVGP01000020_1_2 (can also be spontaneous)